Biotin metabolism in an organism or community that the file does not name
Subsystem of model_r8 (LabFisUFV/lista-GEM), a genome-scale metabolic model of an organism or community that the file does not name. It holds 4 reactions and 4 genes.
The model file names no subsystems; reactions are grouped by the subsystem or pathway that their identifiers have in BiGG, VMH, KEGG or MetaCyc, so a group may be only a fragment of its pathway.

1. acetyl-CoA carboxylase, reaction (r_0109), EC 6.3.4.14
   acetyl-CoA + ATP + bicarbonate → ADP + H+ + malonyl-CoA + phosphate  (cytoplasm)
   Genes: ODQ75673.1 and ODQ72018.1
   Note: Included by getModelFromHomology

2. adenosylmethionine-8-amino-7-oxononanoate transaminase (r_0146), EC 2.6.1.62
   8-amino-7-oxononanoate + S-adenosyl-L-methionine ⇌ 7,8-diaminononanoate + S-adenosyl-4-methylthio-2-oxobutanoate  (cytoplasm)
   Genes: ODQ71253.1
   Note: Included by getModelFromHomology

3. biotin synthase (r_0229), EC 2.8.1.6
   dethiobiotin + polysulphur ⇌ biotin + 2 H+  (cytoplasm)
   Genes: ODQ73918.1
   Note: Included by getModelFromHomology

4. biotin-[acetyl-CoA-carboxylase] ligase (r_0230), EC 6.3.4.-, 6.3.4.10, 6.3.4.11, 6.3.4.15, 6.3.4.9
   ATP + biotin + H+ → biotinyl-5'-AMP + diphosphate  (cytoplasm)
   Genes: ODQ75673.1
   Note: Included by getModelFromHomology